1947574.0 (lanl/friendlyNets): Pyrimidine metabolism
Organism: Succinatimonas sp. UBA6849
24 reactions and 22 genes.
The model file names no subsystems; reactions are grouped by the subsystem or pathway that their identifiers have in BiGG, VMH, KEGG or MetaCyc, so a group may be only a fragment of its pathway.

1. ATP:CMP phosphotransferase (rxn00364_c0), EC 2.7.4.14, 2.7.4.25
   ATP + CMP + H+ <=> ADP + CDP  (cytosol)
   Genes: MCI6345207.1 or MCI6344944.1 or MCI6346425.1

2. ATP:CDP phosphotransferase (rxn00409_c0), EC 2.7.4.6
   ATP + CDP => ADP + CTP  (cytosol)

3. 2'-Deoxyuridine 5'-triphosphate:oxydized-thioredoxin 2'-oxidoreductase (rxn05235_c0), EC 1.17.4.2
   trdrd + CTP => dCTP + trdox + H2O  (cytosol)
   Genes: MCI6345642.1 or MCI6345641.1 or MCI6345033.1

4. NADPH:oxidized-thioredoxin oxidoreductase (rxn05289_c0), EC 1.6.4.5, 1.8.1.9
   NADPH + H+ + trdox <=> NADP + trdrd  (cytosol)
   Genes: MCI6344864.1

5. 2'-Deoxyuridine 5'-triphosphate:oxydized-thioredoxin 2'-oxidoreductase (rxn05236_c0), EC 1.17.4.2
   UTP + trdrd => dUTP + H2O + trdox  (cytosol)
   Genes: MCI6345642.1 or MCI6345641.1 or MCI6345033.1

6. dUTP nucleotidohydrolase (rxn01519_c0), EC 3.6.1.19, 3.6.1.23
   H2O + dUTP => PPi + 2 H+ + dUMP  (cytosol)
   Genes: MCI6346005.1

7. ATP:dUMP phosphotransferase (rxn01517_c0), EC 2.7.4.4, 2.7.4.9
   dUMP + ATP + H+ <=> dUDP + ADP  (cytosol)
   Genes: MCI6346152.1

8. 5,10-Methylenetetrahydrofolate:dUMP C-methyltransferase (rxn01520_c0), EC 2.1.1.45
   5-10-Methylenetetrahydrofolate + dUMP => dTMP + Dihydrofolate  (cytosol)
   Genes: MCI6345146.1

9. ATP:dTMP phosphotransferase (rxn01513_c0), EC 2.7.4.12, 2.7.4.13, 2.7.4.9
   dTMP + ATP + H+ <=> ADP + dTDP  (cytosol)
   Genes: MCI6346152.1

10. ATP:dTDP phosphotransferase (rxn01512_c0), EC 2.7.4.6
   ATP + dTDP => ADP + TTP  (cytosol)

11. 2'-Deoxyuridine 5'-diphosphate:oxidized-thioredoxin 2'-oxidoreductase (rxn06075_c0), EC 1.17.4.1
   UDP + trdrd => H2O + dUDP + trdox  (cytosol)

12. ATP:dCMP phosphotransferase (rxn01219_c0), EC 2.7.4.14, 2.7.4.25
   dCMP + ATP + H+ <=> dCDP + ADP  (cytosol)
   Genes: MCI6345207.1 or MCI6344944.1 or MCI6346425.1

13. Orotidine-5'-phosphate:diphosphate phospho-alpha-D-ribosyl-transferase (rxn01362_c0), EC 2.4.2.10
   PRPP + Orotate => PPi + H+ + Orotidylic acid  (cytosol)
   Genes: MCI6345893.1

14. orotidine-5'-phosphate carboxy-lyase (UMP-forming) (rxn00710_c0), EC 4.1.1.23
   Orotidylic acid + H+ => UMP + CO2  (cytosol)
   Genes: MCI6345213.1

15. ATP:UMP phosphotransferase (rxn00119_c0), EC 2.7.4.14, 2.7.4.22, 2.7.4.4
   ATP + H+ + UMP <=> ADP + UDP  (cytosol)
   Genes: MCI6346178.1

16. (S)-Dihydroorotate amidohydrolase (rxn01465_c0), EC 3.5.2.3
   H2O + S-Dihydroorotate <=> N-Carbamoyl-L-aspartate + H+  (cytosol)
   Genes: MCI6345233.1

17. UMP:diphosphate phospho-alpha-D-ribosyltransferase (rxn00711_c0), EC 2.4.2.9
   Uracil + PRPP => PPi + H+ + UMP  (cytosol)
   Genes: MCI6346668.1

18. hydrogen-carbonate:L-glutamine amido-ligase (ADP-forming, carbamate-phosphorylating) (rxn00414_c0), EC 6.3.5.5
   H2CO3 + H2O + 2 ATP + L-Glutamine => 2 ADP + Phosphate + L-Glutamate + 2 H+ + Carbamoylphosphate  (cytosol)
   Genes: MCI6345390.1 and MCI6345391.1

19. Carbamoyl-phosphate:L-aspartate carbamoyltransferase (rxn01018_c0), EC 2.1.3.2
   L-Aspartate + Carbamoylphosphate => Phosphate + H+ + N-Carbamoyl-L-aspartate  (cytosol)
   Genes: MCI6345995.1 or MCI6345994.1

20. Cytidine-5'-monophosphate phosphoribohydrolase (rxn00362_c0), EC 3.2.2.10
   H2O + CMP <=> Cytosine + ribose-5-phosphate  (cytosol)
   Genes: MCI6344897.1

21. 3-hydroxypropionate:NADP+ oxidoreductase (rxn16149_c0), EC 1.1.1.-, 1.1.1.298
   Hydracrylic acid + NADP <=> 3-Oxopropanoate + NADPH + H+  (cytosol)
   Genes: MCI6346073.1

22. ATP:UDP phosphotransferase (rxn00117_c0), EC 2.7.4.6
   ATP + UDP => ADP + UTP  (cytosol)

23. UTP:L-glutamine amido-ligase (ADP-forming) (rxn00412_c0), EC 6.3.4.2
   H2O + ATP + L-Glutamine + UTP => ADP + Phosphate + L-Glutamate + CTP + 2 H+  (cytosol)
   Genes: MCI6345335.1

24. UTP:ammonia ligase(ADP-forming) (rxn00410_c0), EC 6.3.4.2
   ATP + NH3 + UTP => ADP + Phosphate + CTP + 2 H+  (cytosol)
   Genes: MCI6345335.1

Genes: MCI6345207.1, MCI6344944.1, MCI6346425.1, MCI6345642.1, MCI6345641.1, MCI6345033.1, MCI6345213.1, MCI6345893.1, MCI6345233.1, MCI6346668.1, MCI6345335.1, MCI6345995.1, MCI6345994.1, MCI6345390.1, MCI6345391.1, MCI6346152.1, MCI6344897.1, MCI6346178.1, MCI6346005.1, MCI6344864.1, MCI6345146.1, MCI6346073.1